One subsystem of ModelinRefCondition_sqdg181_9_c (bgoli/cbmpy-dev), a genome-scale metabolic model of an organism or community that the file does not name: 30 reactions.
The model file names no subsystems; reactions are grouped by the subsystem or pathway that their identifiers have in BiGG, VMH, KEGG or MetaCyc, so a group may be only a fragment of its pathway.

reaction | equation | compartment | EC | gene rule | PMID
stearoyl-CoA desaturase (delta-9 desaturase) | 2 H+ + O2 + Octadecanoyl-ACP (n-C18_0ACP) + 2 Reduced ferredoxin => 2 H2O + cis-octadec-9-enoyl-[acyl-carrier protein] (n-C18_1) + 2 Oxidized ferredoxin | cytosol | - | - | -
glycerol-3-phosphate acyltransferase (C18_1) | cis-octadec-9-enoyl-[acyl-carrier protein] (n-C18_1) + Glycerol 3-phosphate => acyl carrier protein + 1-octadec-9-enoyl-sn-glycerol 3-phosphate | cytosol | - | - | -
1-octadec-enoyl-sn-glycerol 3-phosphate O-acyltransferase (n-C18_1) | 1-octadec-9-enoyl-sn-glycerol 3-phosphate + cis-octadec-9-enoyl-[acyl-carrier protein] (n-C18_1) => acyl carrier protein + 1,2-dioctadec-9-enoyl-sn-glycerol 3-phosphate | cytosol | - | - | -
CDP-diacylglycerol synthetase (n-C18_1) | H+ + 1,2-dioctadec-9-enoyl-sn-glycerol 3-phosphate + CTP => Diphosphate + CDP-1,2-dioctadec-9-enoylglycerol | cytosol | - | - | -
Phosphatidylglycerol synthase (n-C18_1) | CDP-1,2-dioctadec-9-enoylglycerol + Glycerol 3-phosphate => H+ + CMP + Phosphatidylglycerophosphate (dioctadec-9-enoyl, n-C18_1) | cytosol | - | - | -
phosphatidylglycerol phosphate phosphatase (n-C18_1) | H2O + Phosphatidylglycerophosphate (dioctadec-9-enoyl, n-C18_1) => Phosphate + Phosphatidylglycerol (dioctadec-9-enoyl, n-C18_1) | cytosol | - | - | -
stearoyl-CoA desaturase (delta-12 desaturase) | 2 H+ + O2 + cis-octadec-9-enoyl-[acyl-carrier protein] (n-C18_1) + 2 Reduced ferredoxin => 2 H2O + linoleoyl-ACP (n-C18_2ACP) + 2 Oxidized ferredoxin | cytosol | - | - | -
stearoyl-CoA desaturase (delta-6 desaturase) | 2 H+ + O2 + linoleoyl-ACP (n-C18_2ACP) + 2 Reduced ferredoxin => 2 H2O + G-linolenoilACP + 2 Oxidized ferredoxin | cytosol | - | - | -
1-octadec-enoyl-sn-glycerol 3-phosphate O-acyltransferase (n-C18_3) | 1-octadec-6-9-12trienoyl-sn-glycerol 3-phosphate + G-linolenoilACP => acyl carrier protein + 1,2-dioctadec-6-9-12-trienoyl-sn-glycerol 3-phosphate | cytosol | - | - | -
CDP-diacylglycerol synthetase (n-C18_3) | H+ + 1,2-dioctadec-6-9-12-trienoyl-sn-glycerol 3-phosphate + CTP => Diphosphate + CDP-1,2-dioctadec-6-9-12-trienoylglycerol | cytosol | - | - | -
Phosphatidylglycerol synthase (n-C18_3) | CDP-1,2-dioctadec-6-9-12-trienoylglycerol + Glycerol 3-phosphate => H+ + CMP + Phosphatidylglycerophosphate (dioctadec-6-9-12-trienoyl, n-C18_3) | cytosol | - | - | -
phosphatidylglycerol phosphate phosphatase (n-C18_3) | H2O + Phosphatidylglycerophosphate (dioctadec-6-9-12-trienoyl, n-C18_3) => Phosphate + Phosphatidylglycerol (dioctadec-6-9-12-trienoyl, n-C18_3) | cytosol | - | - | -
glycerol-3-phosphate acyltransferase (C18_4) | G-linolenoilACP + Glycerol 3-phosphate => acyl carrier protein + 1-octadec-6-9-12trienoyl-sn-glycerol 3-phosphate | cytosol | - | - | -
1-octadec-enoyl-sn-glycerol 3-phosphate O-acyltransferase (n-C18_2) | 1-octadec-9-12-dienoyl-sn-glycerol 3-phosphate + linoleoyl-ACP (n-C18_2ACP) => acyl carrier protein + 1,2-dioctadec-9-12-dienoyl-sn-glycerol 3-phosphate | cytosol | - | - | -
CDP-diacylglycerol synthetase (n-C18_2) | H+ + 1,2-dioctadec-9-12-dienoyl-sn-glycerol 3-phosphate + CTP => Diphosphate + CDP-1,2-dioctadec-9-12-dienoylglycerol | cytosol | - | - | -
Phosphatidylglycerol synthase (n-C18_2) | CDP-1,2-dioctadec-9-12-dienoylglycerol + Glycerol 3-phosphate => H+ + CMP + Phosphatidylglycerophosphate (dioctadec-9-12-dienoyl, n-C18_2) | cytosol | - | - | -
phosphatidylglycerol phosphate phosphatase (n-C18_2) | H2O + Phosphatidylglycerophosphate (dioctadec-9-12-dienoyl, n-C18_2) => Phosphate + Phosphatidylglycerol (dioctadec-9-12-dienoyl, n-C18_2) | cytosol | - | - | -
stearoyl-CoA desaturase (delta-15 desaturase) | 2 H+ + O2 + linoleoyl-ACP (n-C18_2ACP) + 2 Reduced ferredoxin => 2 H2O + 2 Oxidized ferredoxin + A-lineloyl-ACP (n-C18_3ACP) | cytosol | - | - | -
glycerol-3-phosphate acyltransferase (C18_3) | A-lineloyl-ACP (n-C18_3ACP) + Glycerol 3-phosphate => acyl carrier protein + 1-octadec-9-12-15-trienoyl-sn-glycerol 3-phosphate | cytosol | - | - | -
1-octadec-enoyl-sn-glycerol 3-phosphate O-acyltransferase (n-C18_3) | A-lineloyl-ACP (n-C18_3ACP) + 1-octadec-9-12-15-trienoyl-sn-glycerol 3-phosphate => acyl carrier protein + 1,2-dioctadec-9-12-15-trienoyl-sn-glycerol 3-phosphate | cytosol | - | - | -
CDP-diacylglycerol synthetase (n-C18_3) | H+ + 1,2-dioctadec-9-12-15-trienoyl-sn-glycerol 3-phosphate + CTP => Diphosphate + CDP-1,2-dioctadec-9-12-15-trienoylglycerol | cytosol | - | - | -
Phosphatidylglycerol synthase (n-C18_3) | CDP-1,2-dioctadec-9-12-15-trienoylglycerol + Glycerol 3-phosphate => H+ + CMP + Phosphatidylglycerophosphate (dioctadec-9-12-15-trienoyl, n-C18_3) | cytosol | - | - | -
phosphatidylglycerol phosphate phosphatase (n-C18_3) | H2O + Phosphatidylglycerophosphate (dioctadec-9-12-15-trienoyl, n-C18_3) => Phosphate + Phosphatidylglycerol (dioctadec-9-12-15-trienoyl, n-C18_3) | cytosol | - | - | -
stearoyl-CoA desaturase (delta-6 desaturase) | 2 H+ + O2 + 2 Reduced ferredoxin + A-lineloyl-ACP (n-C18_3ACP) => 2 H2O + OctadecatetraenoilACP + 2 Oxidized ferredoxin | cytosol | - | - | -
glycerol-3-phosphate acyltransferase (C18_3) | OctadecatetraenoilACP + Glycerol 3-phosphate => acyl carrier protein + 1-octadec-6-9-12-15-tetraenoyl-sn-glycerol 3-phosphate | cytosol | - | - | -
1-octadec-enoyl-sn-glycerol 3-phosphate O-acyltransferase (n-C18_4) | 1-octadec-6-9-12-15-tetraenoyl-sn-glycerol 3-phosphate + OctadecatetraenoilACP => acyl carrier protein + 1,2-dioctadec-6-9-12-15-tetraenoyl-sn-glycerol 3-phosphate | cytosol | - | - | -
CDP-diacylglycerol synthetase (n-C18_4) | H+ + 1,2-dioctadec-6-9-12-15-tetraenoyl-sn-glycerol 3-phosphate + CTP => Diphosphate + CDP-1,2-dioctadec-6-9-12-15-tetraenoylglycerol | cytosol | - | - | -
Phosphatidylglycerol synthase (n-C18_4) | CDP-1,2-dioctadec-6-9-12-15-tetraenoylglycerol + Glycerol 3-phosphate => H+ + CMP + Phosphatidylglycerophosphate (dioctadec-6-9-12-15-tetraenoyl, n-C18_4) | cytosol | - | - | -
phosphatidylglycerol phosphate phosphatase (n-C18_4) | H2O + Phosphatidylglycerophosphate (dioctadec-6-9-12-15-tetraenoyl, n-C18_4) => Phosphate + Phosphatidylglycerol (dioctadec-6-9-12-15-tetraenoyl, n-C18_4) | cytosol | - | - | -
glycerol-3-phosphate acyltransferase (C18_2) | linoleoyl-ACP (n-C18_2ACP) + Glycerol 3-phosphate => acyl carrier protein + 1-octadec-9-12-dienoyl-sn-glycerol 3-phosphate | cytosol | - | - | -

Subsystem: Fatty acid biosynthesis